One subsystem of BF (cumbof/muODE), a genome-scale metabolic model of an organism or community that the file does not name: 8 reactions and 5 genes.

1. GTP 7,8-8,9-dihydrolase (diphosphate-forming), EC 3.5.4.25
   3 H2O + GTP -> 3 H+ + PPi + Formate + 2,5-Diamino-6-(5'-phosphoribosylamino)-4-pyrimidineone  (cytosol)
   Genes: CR626927_1_517

2. 2,5-Diamino-6-hydroxy-4-(5-phosphoribosylamino)-pyrimidine 2-aminohydrolase, EC 3.5.4.26
   H+ + H2O + 2,5-Diamino-6-(5'-phosphoribosylamino)-4-pyrimidineone -> NH3 + 5-Amino-6--5-phosphoribosylaminouracil  (cytosol)
   Genes: CR626927_1_430

3. 5-amino-6-(5-phosphoribitylamino)uracil:NADP+ 1'-oxidoreductase, EC 1.1.1.193
   NADP + 5-Amino-6--5-phosphoribitylaminouracil <-> H+ + NADPH + 5-Amino-6--5-phosphoribosylaminouracil  (cytosol)
   Genes: CR626927_1_430

4. ATP:riboflavin 5'-phosphotransferase, EC 2.7.1.26
   ATP + Riboflavin -> H+ + ADP + FMN  (cytosol)
   Genes: CR626927_1_4076

5. ATP:FMN adenylyltransferase, EC 2.7.7.2
   ATP + FMN <-> PPi + FAD  (cytosol)
   Genes: CR626927_1_4076

6. D-ribulose 5-phosphate formate-lyase (L-3,4-dihydroxybutan-2-one 4-phosphate-forming), EC 4.1.99.12
   D-Ribulose5-phosphate -> H+ + Formate + 3-4-dihydroxy-2-butanone4-phosphate  (cytosol)
   Genes: CR626927_1_1000 or CR626927_1_517

7. 5-amino-6-(D-ribitylamino)uracil butanedionetransferase, EC 2.5.1.78
   4--1-D-Ribitylamino-5-aminouracil + 3-4-dihydroxy-2-butanone4-phosphate <-> H+ + 2 H2O + Phosphate + 6-7-Dimethyl-8--1-D-ribityllumazine  (cytosol)
   Genes: CR626927_1_834

8. 2,5-diamino-6-ribitylamino-4(3H)-pyrimidinone 5'-phosphate deaminase, EC 3.5.4.26
   H+ + H2O + 2,5-diamino-6-ribitylamino-4(3H)-pyrimidinone 5'-phosphate -> NH3 + 5-Amino-6--5-phosphoribitylaminouracil  (cytosol)
   Genes: CR626927_1_430

Subsystem: flavin biosynthesis I (bacteria and plants)